# Cardiolipin Biosynthesis CL(20:2(11Z,14Z)/14:0/22:5(4Z,7Z,10Z,13Z,16Z)/18:2(9Z,12Z)) (PW304258)

Organism: Mus musculus
Category: Metabolic
Propagated by homology from PW222266

## Description
Cardiolipin (CL) is an important component of the inner mitochondrial membrane where it constitutes about 20% of the total lipid composition. It is essential for the optimal function of numerous enzymes that are involved in mitochondrial energy metabolism (Wikipedia). Cardiolipin biosynthesis occurs mainly in the mitochondria, but there also exists an alternative synthesis route for CDP-diacylglycerol that takes place in the endoplasmic reticulum. This second route may supplement this pathway. All membrane-localized enzymes are coloured dark green in the image. First, dihydroxyacetone phosphate (or glycerone phosphate) from glycolysis is used by the cytosolic enzyme glycerol-3-phosphate dehydrogenase [NAD(+)] to synthesize sn-glycerol 3-phosphate. Second, the mitochondrial outer membrane enzyme glycerol-3-phosphate acyltransferase esterifies an acyl-group to the sn-1 position of sn-glycerol 3-phosphate to form 1-acyl-sn-glycerol 3-phosphate (lysophosphatidic acid or LPA). Third, the enzyme 1-acyl-sn-glycerol-3-phosphate acyltransferase converts LPA into phosphatidic acid (PA or 1,2-diacyl-sn-glycerol 3-phosphate) by esterifying an acyl-group to the sn-2 position of the glycerol backbone. PA is then transferred to the inner mitochondrial membrane to continue cardiolipin synthesis. Fourth, magnesium-dependent phosphatidate cytidylyltransferase catalyzes the conversion of PA into CDP-diacylglycerol. Fifth, CDP-diacylglycerol--glycerol-3-phosphate 3-phosphatidyltransferase synthesizes phosphatidylglycerophosphate (PGP). Sixth, phosphatidylglycerophosphatase and protein-tyrosine phosphatase dephosphorylates PGP to form phosphatidylglycerol (PG). Last, cardiolipin synthase catalyzes the synthesis of cardiolipin by transferring a phosphatidyl group from a second CDP-diacylglycerol to PG. It requires a divalent metal cation cofactor.

## Proteins
Glycerol-3-phosphate dehydrogenase [NAD(+)], cytoplasmic (Gpd1, P13707); Glycerol-3-phosphate dehydrogenase [NAD(+)], cytoplasmic (Gpd1, Q5DTS5); 1-Acyl-sn-glycerol-3-phosphate acyltransferase epsilon (Agpat5, Q9D1E8); 1-acyl-sn-glycerol-3-phosphate acyltransferase epsilon (Agpat5, Q8CGN6); Phosphatidate cytidylyltransferase 2 (Cds2, Q99L43); Phosphatidate cytidylyltransferase 2 (Cds2, Q6NSU1); CDP-diacylglycerol--glycerol-3-phosphate 3-phosphatidyltransferase, mitochondrial (Pgs1, Q8BHF7); CDP-diacylglycerol--glycerol-3-phosphate 3-phosphatidyltransferase, mitochondrial (Pgs1, Q8R4R7); Phosphatidylglycerophosphatase and protein-tyrosine phosphatase 1 (Ptpmt1, Q66GT5); Phosphatidylglycerophosphatase and protein-tyrosine phosphatase 1 (Ptpmt1, Q9D622); Glycerol-3-phosphate acyltransferase; Cardiolipin synthase

## Genes in the diagram
Gpam, Crls1

## Metabolites
CDP-DG(22:5(4Z,7Z,10Z,13Z,16Z)/18:2(9Z,12Z)); Coenzyme A; Cytidine monophosphate; Cytidine triphosphate; Dihydroxyacetone phosphate; Eicosadienoyl-CoA; Glycerol 3-phosphate; Hydrogen Ion; LysoPA(20:2(11Z,14Z)/0:0); NAD; NADH; PA(20:2(11Z,14Z)/14:0); PG(16:0/16:0); Phosphate; Pyrophosphate; Tetradecanoyl-CoA ; Water

## Reactions among these elements
1. Dihydroxyacetone phosphate + NADH => Glycerol 3-phosphate + NAD; catalyst: Glycerol-3-phosphate dehydrogenase [NAD(+)], cytoplasmic (Gpd1)
2. Eicosadienoyl-CoA + Glycerol 3-phosphate => Coenzyme A + LysoPA(20:2(11Z,14Z)/0:0); catalyst: Glycerol-3-phosphate acyltransferase (Gpam)